One subsystem of KBase model GCF_000016745.1, a genome-scale metabolic model of Geotalea uraniireducens Rf4: 3 reactions and 3 genes.
The model file names no subsystems; reactions are grouped by the subsystem or pathway that their identifiers have in BiGG, VMH, KEGG or MetaCyc, so a group may be only a fragment of its pathway.

1. UDP-N-acetylmuramate:L-alanine ligase (ADP-forming), EC 6.3.2.8
   ATP + L-Alanine + UDP-MurNAc => ADP + Phosphate + H+ + UDP-N-acetylmuramoyl-L-alanine  (cytosol)
   Genes: GURA_RS20205

2. UDP-N-acetylmuramoyl-L-alanine:D-glutamate ligase(ADP-forming), EC 6.3.2.9
   ATP + D-Glutamate + UDP-N-acetylmuramoyl-L-alanine => ADP + Phosphate + H+ + UDP-N-acetylmuramoyl-L-alanyl-D-glutamate  (cytosol)
   Genes: GURA_RS20220

3. glutamate racemase, EC 5.1.1.3
   L-Glutamate <=> D-Glutamate  (cytosol)
   Genes: GURA_RS02495

Subsystem: D-Glutamine and D-glutamate metabolism